Lactobacillus equigenerosi strain NRIC 0697 (Tjmoutinho/Lactobacillus): Fatty acid elongation
Organism: Limosilactobacillus equigenerosi
13 reactions and 2 genes.
The model file names no subsystems; reactions are grouped by the subsystem or pathway that their identifiers have in BiGG, VMH, KEGG or MetaCyc, so a group may be only a fragment of its pathway.

1. (S)-3-Hydroxyhexadecanoyl-CoA:NAD+ oxidoreductase (rxn03239_c), EC 1.1.1.211, 1.1.1.35
   NAD + (S)-3-Hydroxyhexadecanoyl-CoA <-> NADH + H+ + 3-Oxopalmitoyl-CoA  (cytosol)
   Genes: 417373_._4_._peg_._789 or 417373_._4_._peg_._789

2. myristoyl-CoA:acetylCoA C-myristoyltransferase (rxn02804_c), EC 2.3.1.155, 2.3.1.16
   Acetyl-CoA + Myristoyl-CoA <-> CoA + 3-Oxopalmitoyl-CoA  (cytosol)
   Genes: 417373_._4_._peg_._1205

3. Hexanoyl-CoA:acetyl-CoA C-acyltransferase (rxn03248_c), EC 2.3.1.16
   Acetyl-CoA + Hexanoyl-CoA <-> CoA + 3-Oxooctanoyl-CoA  (cytosol)
   Genes: 417373_._4_._peg_._1205

4. (S)-Hydroxyoctanoyl-CoA:NAD+ oxidoreductase (rxn03246_c), EC 1.1.1.211, 1.1.1.35
   NAD + (S)-Hydroxyoctanoyl-CoA <-> NADH + H+ + 3-Oxooctanoyl-CoA  (cytosol)
   Genes: 417373_._4_._peg_._789 or 417373_._4_._peg_._789

5. (S)-3-Hydroxytetradecanoyl-CoA:NAD+ oxidoreductase (rxn06777_c), EC 1.1.1.211, 1.1.1.35
   NAD + (S)-3-Hydroxytetradecanoyl-CoA <-> NADH + H+ + 3-Oxotetradecanoyl-CoA  (cytosol)
   Genes: 417373_._4_._peg_._789 or 417373_._4_._peg_._789

6. Lauroyl-CoA:acetyl-CoA C-acyltransferase (rxn06510_c), EC 2.3.1.16
   Acetyl-CoA + Lauroyl-CoA <-> CoA + 3-Oxotetradecanoyl-CoA  (cytosol)
   Genes: 417373_._4_._peg_._1205

7. (S)-Hydroxydecanoyl-CoA:NAD+ oxidoreductase (rxn03244_c), EC 1.1.1.211, 1.1.1.35
   NAD + (S)-Hydroxydecanoyl-CoA <-> NADH + H+ + 3-Oxodecanoyl-CoA  (cytosol)
   Genes: 417373_._4_._peg_._789 or 417373_._4_._peg_._789

8. Octanoyl-CoA:acetyl-CoA C-acyltransferase (rxn02680_c), EC 2.3.1.16
   Acetyl-CoA + Octanoyl-CoA <-> CoA + 3-Oxodecanoyl-CoA  (cytosol)
   Genes: 417373_._4_._peg_._1205

9. Decanoyl-CoA:acetyl-CoA C-acyltransferase (rxn03243_c), EC 2.3.1.16
   Acetyl-CoA + Decanoyl-CoA <-> CoA + 3-Oxododecanoyl-CoA  (cytosol)
   Genes: 417373_._4_._peg_._1205

10. (S)-3-Hydroxydodecanoyl-CoA:NAD+ oxidoreductase (rxn03242_c), EC 1.1.1.211, 1.1.1.35
   NAD + (S)-3-Hydroxydodecanoyl-CoA <-> NADH + H+ + 3-Oxododecanoyl-CoA  (cytosol)
   Genes: 417373_._4_._peg_._789 or 417373_._4_._peg_._789

11. (3S)-3-Hydroxyacyl-CoA:NAD+ oxidoreductase (rxn06037_c), EC 1.1.1.-, 1.1.1.211, 1.1.1.35
   NAD + (S)-3-Hydroxyacyl-CoA <-> NADH + H+ + 3-Oxoacyl-CoA  (cytosol)
   Genes: 417373_._4_._peg_._789

12. (S)-Hydroxyhexanoyl-CoA:NAD+ oxidoreductase (rxn03249_c), EC 1.1.1.211, 1.1.1.35
   NAD + (S)-Hydroxyhexanoyl-CoA <-> NADH + H+ + 3-Oxohexanoyl-CoA  (cytosol)
   Genes: 417373_._4_._peg_._789 or 417373_._4_._peg_._789

13. butanoyl-CoA:acetyl-CoA C-butanoyltransferase (rxn00874_c), EC 2.3.1.16, 2.3.1.9
   Acetyl-CoA + Butyryl-CoA <-> CoA + 3-Oxohexanoyl-CoA  (cytosol)
   Genes: 417373_._4_._peg_._1205 or 417373_._4_._peg_._1205

Genes: 417373_._4_._peg_._789, 417373_._4_._peg_._1205